beta-Lactam resistance - Enterobacteriaceae bacterium ENNIH2
KEGG pathway ebc01501
Organism: Enterobacteriaceae bacterium ENNIH2 (Prokaryotes > Bacteria > Enterobacteria > unclassified Enterobacteriaceae)
Genes are placed on KEGG's reference pathway by orthology. The organism may not use every step.
Only part of this genome's gene assignments is listed here.
Class: Human Diseases > Drug resistance: antimicrobial

[Interactions and regulation (reference wiring, genes placed by orthology)]
  C2U52_19390 [ompF]/C2U52_27430 [ompF] activates beta-Lactam antibiotics.
  beta-Lactam antibiotics inhibits C2U52_10225 [mrcA], C2U52_28965 [mrdA], C2U52_02950 [ftsI] and C2U52_12340 [tolC].
  beta-Lactam antibiotics indirectly activates oppD/C2U52_24155 [oppA].
  oppD/C2U52_24155 [oppA] indirectly activates C2U52_20025 [nagZ].
  C2U52_00375 [blaOXA-9] inhibits beta-Lactam antibiotics.
  blaTEM group (blaTEM, C2U52_00310 [blaSHV], C2U52_00285 [blaKPC], C2U52_01470 [blaCARB-1]) inhibits beta-Lactam antibiotics.

[Genes]
  C2U52_20025: beta-N-acetylhexosaminidase [K01207; EC 3.2.1.52]
  C2U52_02950: peptidoglycan glycosyltransferase FtsI [K03587; EC 3.4.16.4]
  C2U52_10225: carboxypeptidase/penicillin-binding protein 1A [K05366; EC 2.4.99.28, 3.4.16.4]
  C2U52_28965: penicillin-binding protein 2 [K05515; EC 3.4.16.4]
  C2U52_19390: porin [K09476]
  C2U52_27430: phosphoporin PhoE [K09476]
  C2U52_12340: outer membrane channel protein TolC [K12340]
  C2U52_24155: oligopeptide ABC transporter substrate-binding protein OppA [K15580]
  oppD (C2U52_24140): oligopeptide transport system ATP-binding protein [K15583]
  C2U52_21545: sensor histidine kinase [K18143; EC 2.7.13.3]
  blaTEM (C2U52_00385): class A broad-spectrum beta-lactamase TEM-1 [K18698; EC 3.5.2.6]
  C2U52_00310: class A extended-spectrum beta-lactamase SHV-12 [K18699; EC 3.5.2.6]
  C2U52_00285: carbapenem-hydrolyzing class A beta-lactamase KPC-2 [K18768; EC 3.5.2.6]
  C2U52_01470: PSE family carbenicillin-hydrolyzing class A beta-lactamase CARB-2 [K18795; EC 3.5.2.6]
  C2U52_00375: oxacillin-hydrolyzing class D beta-lactamase OXA-9 [K19098; EC 3.5.2.6]

[Modules complete in this genome]
  Carbapenem resistance (M00851)
